iAF1260 (SergioPachonDotor/OptKnock-Threonine_Prod): Alternate Carbon Metabolism
Organism: an organism or community that the file does not name
182 reactions.
The model file names no subsystems; reactions are grouped by the subsystem or pathway that their identifiers have in BiGG, VMH, KEGG or MetaCyc, so a group may be only a fragment of its pathway.

reaction | equation | compartment | EC | gene rule | PMID
2DGLCNRx: 2-dehydro-D-gluconate reductase (NADH) | 2-Dehydro-D-gluconate + H+ + NADH => D-Gluconate + NAD+ | cytosol | - | - | -
5DGLCNR: 5-dehydro-D-gluconate reductase | 5-Dehydro-D-gluconate + H+ + NADPH <=> D-Gluconate + NADP+ | cytosol | 1.1.1, 1.1.1.69 | - | -
GNK: Gluconokinase | ATP + D-Gluconate => 6-Phospho-D-gluconate + ADP + H+ | cytosol | 2.7.1.12 | - | -
2DGLCNRy: 2-dehydro-D-gluconate reductase (NADPH) | 2-Dehydro-D-gluconate + H+ + NADPH => D-Gluconate + NADP+ | cytosol | 1.1.1.215 | - | -
3HCINNMH: 3-hydroxycinnamate hydroxylase | 3-hydroxycinnamic acid + H+ + NADH + O2 => 2,3-dihydroxicinnamic acid + H2O + NAD+ | cytosol | 1.14.13.127 | - | -
DHCINDO: 2,3-dihydroxycinnamate 1,2-dioxygenase | 2,3-dihydroxicinnamic acid + O2 => H+ + 2-hydroxy-6-ketononatrienedioate | cytosol | 1.13.11.16 | - | -
HKNTDH: 2-hydroxy-6-ketononotrienedioate hydrolase | H2O + 2-hydroxy-6-ketononatrienedioate => Fumarate + H+ + 2-Oxopent-4-enoate | cytosol | 3.7.1.14 | - | -
OP4ENH: 2-oxopent-4-enoate hydratase | H2O + 2-Oxopent-4-enoate => 4-Hydroxy-2-oxopentanoate | cytosol | 4.2.1.80 | - | -
HOPNTAL: 4-hydroxy-2-oxopentanoate aldolase | 4-Hydroxy-2-oxopentanoate => Acetaldehyde + Pyruvate | cytosol | 4.1.2, 4.1.2.n4, 4.1.3.39 | - | -
ALDD2x: Aldehyde dehydrogenase (acetaldehyde, NAD) | Acetaldehyde + H2O + NAD+ => Acetate + 2 H+ + NADH | cytosol | 1.2.1.3, 1.2.1.5 | - | -
ALDD2y: Aldehyde dehydrogenase (acetaldehyde, NADP) | Acetaldehyde + H2O + NADP+ => Acetate + 2 H+ + NADPH | cytosol | 1.2.1.-, 1.2.1.4, 1.2.1.5 | - | -
DDPGALA: 2-dehydro-3-deoxy-6-phosphogalactonate aldolase | 2-Dehydro-3-deoxy-D-galactonate 6-phosphate <=> Glyceraldehyde 3-phosphate + Pyruvate | cytosol | 4.1.2.21, 4.1.2.55 | - | -
TGBPA: Tagatose-bisphosphate aldolase | D-Tagatose 1,6-biphosphate <=> Dihydroxyacetone phosphate + Glyceraldehyde 3-phosphate | cytosol | 4.1.2.40 | - | -
FCLPA: L-fuculose 1-phosphate aldolase | L-Fuculose 1-phosphate <=> Dihydroxyacetone phosphate + L-Lactaldehyde | cytosol | 4.1.2.17 | - | -
G3PD2: Glycerol-3-phosphate dehydrogenase (NADP) | Glycerol 3-phosphate + NADP+ <=> Dihydroxyacetone phosphate + H+ + NADPH | cytosol | 1.1.1.94 | - | -
RMPA: Rhamnulose-1-phosphate aldolase | L-Rhamnulose 1-phosphate <=> Dihydroxyacetone phosphate + L-Lactaldehyde | cytosol | 4.1.2.19 | - | -
LCADi: Lactaldehyde dehydrogenase | H2O + L-Lactaldehyde + NAD+ => 2 H+ + L-Lactate + NADH | cytosol | 1.2.1.22 | - | -
LCARS: Lacaldehyde reductase (S-propane-1,2-diol forming) | H+ + L-Lactaldehyde + NADH <=> (S)-Propane-1,2-diol + NAD+ | cytosol | 1.1.1.77 | - | -
MCITL2: Methylisocitrate lyase | Methylisocitrate <=> Pyruvate + Succinate | cytosol | 4.1.3.30 | - | -
PPCSCT: Propanoyl-CoA: succinate CoA-transferase | Propanoyl-CoA + Succinate => Propionate (n-C3:0) + Succinyl-CoA | cytosol | 2.8.3.1 | - | -
ACCOAL: Acetate-CoA ligase (ADP-forming) | ATP + CoA + Propionate (n-C3:0) => ADP + Phosphate + Propanoyl-CoA | cytosol | 6.2.1.13 | - | -
MCITS: 2-methylcitrate synthase | H2O + Oxaloacetate + Propanoyl-CoA => 2-Methylcitrate + CoA + H+ | cytosol | 2.3.3.5 | - | -
MCITD: 2-methylcitrate dehydratase | 2-Methylcitrate => Cis-2-Methylaconitate + H2O | cytosol | 4.2.1.79 | - | -
MICITDr: 2-methylisocitrate dehydratase | Cis-2-Methylaconitate + H2O => Methylisocitrate | cytosol | 4.2.1.99 | - | -
PTA2: Phosphate acetyltransferase | Phosphate + Propanoyl-CoA => CoA + Propanoyl phosphate | cytosol | 2.3.1.222, 2.3.1.8 | - | -
PPAKr: Propionate kinase | ADP + Propanoyl phosphate <=> ATP + Propionate (n-C3:0) | cytosol | 2.7.2.15 | - | -
MMM2: Methylmalonyl-CoA mutase | Succinyl-CoA => (R)-Methylmalonyl-CoA | cytosol | 5.4.99.2 | - | -
MME: Methylmalonyl-CoA epimerase | (R)-Methylmalonyl-CoA <=> (S)-Methylmalonyl-CoA | cytosol | 5.1.99.1 | - | -
MMCD: Methylmalonyl-CoA decarboxylase | H+ + (S)-Methylmalonyl-CoA => CO2 + Propanoyl-CoA | cytosol | 4.1.1.41, 4.1.1.9 | - | -
3HPPPNH: 3-(3-hydroxy-phenyl)propionate hydroxylase | 3-(3-hydroxy-phenyl)propionate + H+ + NADH + O2 => 3-(2,3-Dihydroxyphenyl)propanoate + H2O + NAD+ | cytosol | 1.14.13.127 | - | -
HPPPNDO: 2,3-dihydroxypheylpropionate 1,2-dioxygenase | 3-(2,3-Dihydroxyphenyl)propanoate + O2 => H+ + 2-Hydroxy-6-oxonona-2,4-diene-1,9-dioate | cytosol | 1.13.11.16 | - | -
HKNDDH: 2-hydroxy-6-ketonona-2,4-dienedioic acid hydrolase | H2O + 2-Hydroxy-6-oxonona-2,4-diene-1,9-dioate => H+ + 2-Oxopent-4-enoate + Succinate | cytosol | 3.7.1.14 | - | -
A5PISO: Arabinose-5-phosphate isomerase | D-Ribulose 5-phosphate <=> D-Arabinose 5-phosphate | cytosol | 5.3.1.13 | - | -
AAMYL: Alpha-amylase | 1,4-alpha-D-glucan => Maltohexaose | cytosol | - | - | -
AMALT4: Amylomaltase (maltohexaose) | Maltose + Maltohexaose => D-Glucose + Maltoheptaose | cytosol | 2.4.1.25 | - | -
GLCATr: D-glucose O-acetyltransferase | Acetyl-CoA + D-Glucose <=> 6-Acetyl-D-glucose + CoA | cytosol | 2.3.1.79 | - | -
XYLI2: Xylose isomerase | D-Glucose <=> D-Fructose | cytosol | 5.3.1.5 | - | -
HEX7: Hexokinase (D-fructose:ATP) | ATP + D-Fructose => ADP + D-Fructose 6-phosphate + H+ | cytosol | 2.7.1.1, 2.7.1.4 | - | -
ALLULPE: Allulose 6-phosphate epimerase | Allulose 6-phosphate <=> D-Fructose 6-phosphate | cytosol | 5.1.3, 5.1.3.- | - | -
F6PP: D-fructose 6-phosphate phosphatase | D-Fructose 6-phosphate + H2O => D-Fructose + Phosphate | cytosol | - | - | -
M1PD: Mannitol-1-phosphate 5-dehydrogenase | D-Mannitol 1-phosphate + NAD+ <=> D-Fructose 6-phosphate + H+ + NADH | cytosol | 1.1.1.17 | - | -
MAN6PI: Mannose-6-phosphate isomerase | D-Mannose 6-phosphate <=> D-Fructose 6-phosphate | cytosol | 5.3.1.8 | - | -
SBTPD: Sorbitol-6-phosphate dehydrogenase | NAD+ + D-Sorbitol 6-phosphate <=> D-Fructose 6-phosphate + H+ + NADH | cytosol | 1.1.1.140 | - | -
MLTG5: Maltodextrin glucosidase (maltoheptaose) | H2O + Maltoheptaose => D-Glucose + Maltohexaose | cytosol | 3.2.1.20 | - | -
MLTG4: Maltodextrin glucosidase (maltohexaose) | H2O + Maltohexaose => D-Glucose + Maltopentaose | cytosol | 3.2.1.20 | - | -
AMALT3: Amylomaltase (maltopentaose) | Maltose + Maltopentaose => D-Glucose + Maltohexaose | cytosol | 2.4.1.25 | - | -
MLTP2: Maltodextrin phosphorylase (maltohexaose) | Maltohexaose + Phosphate <=> D-Glucose 1-phosphate + Maltopentaose | cytosol | 2.4.1.1 | - | -
MLTP1: Maltodextrin phosphorylase (maltopentaose) | Maltopentaose + Phosphate <=> D-Glucose 1-phosphate + Maltotetraose | cytosol | 2.4.1.1 | - | -
MLTP3: Maltodextrin phosphorylase (maltoheptaose) | Maltoheptaose + Phosphate <=> D-Glucose 1-phosphate + Maltohexaose | cytosol | 2.4.1.1 | - | -
PGMT: Phosphoglucomutase | D-Glucose 1-phosphate <=> D-Glucose 6-phosphate | cytosol | 5.4.2.2, 5.4.2.5, 5.4.2.8 | - | -
FRULYSDG: Fructoselysine phosphate deglycase | Fructoselysine Phosphate + H2O <=> D-Glucose 6-phosphate + L-Lysine | cytosol | - | - | -
TRE6PS: Alpha,alpha-trehalose-phosphate synthase (UDP-forming) | D-Glucose 6-phosphate + UDPglucose => H+ + Alpha,alpha'-Trehalose 6-phosphate + UDP | cytosol | 2.4.1.15 | - | -
TRE6PH: Trehalose-6-phosphate hydrolase | H2O + Alpha,alpha'-Trehalose 6-phosphate => D-Glucose 6-phosphate + D-Glucose | cytosol | 3.2.1.122, 3.2.1.93 | - | -
TRE6PP: Trehalose-phosphatase | H2O + Alpha,alpha'-Trehalose 6-phosphate => Phosphate + Trehalose | cytosol | 3.1.3.12 | - | -
TREH: Alpha,alpha-trehalase | H2O + Trehalose => 2 D-Glucose | cytosol | 3.2.1.28 | - | -
UGLT: UDPglucose--hexose-1-phosphate uridylyltransferase | Alpha-D-Galactose 1-phosphate + UDPglucose <=> D-Glucose 1-phosphate + UDPgalactose | cytosol | 2.7.7.12 | - | -
UDPG4E: UDPglucose 4-epimerase | UDPglucose <=> UDPgalactose | cytosol | 5.1.3.2 | - | -
AMALT2: Amylomaltase (maltotetraose) | Maltose + Maltotetraose => D-Glucose + Maltopentaose | cytosol | 2.4.1.25 | - | -
MLTG3: Maltodextrin glucosidase (maltopentaose) | H2O + Maltopentaose => D-Glucose + Maltotetraose | cytosol | 3.2.1.20, 3.2.1.74 | - | -
MLTG2: Maltodextrin glucosidase (maltotetraose) | H2O + Maltotetraose => D-Glucose + Maltotriose | cytosol | - | - | -
AMALT1: Amylomaltase (maltotriose) | Maltose + Maltotriose => D-Glucose + Maltotetraose | cytosol | 2.4.1.25 | - | -
MLTG1: Maltodextrin glucosidase (maltotriose) | H2O + Maltotriose => D-Glucose + Maltose | cytosol | 3.2.1.20 | - | -
MALTATr: Maltose O-acetyltransferase | Acetyl-CoA + Maltose <=> Acetyl-maltose + CoA | cytosol | 2.3.1.79 | - | -
AAMYLpp: Alpha-amylase (periplasm) | 1,4-alpha-D-glucan => Maltohexaose | periplasm | - | - | -
AB6PGH: Arbutin 6-phosphate glucohydrolase | Arbutin 6-phosphate + H2O => D-Glucose 6-phosphate + Hydroquinone | cytosol | 3.2.1.86 | - | -
ACACCT: Acetyl-CoA:acetoacetyl-CoA transferase | Acetoacetate + Acetyl-CoA => Acetoacetyl-CoA + Acetate | cytosol | 2.8.3.8, 2.8.3.9 | - | -
ACM6PH: N-acetylmuramate 6-phosphate hydrolase | N-acetylmuramate 6-phosphate + H2O => N-Acetyl-D-glucosamine 6-phosphate + D-Lactate | cytosol | 4.2.1.126 | - | -
AGDC: N-acetylglucosamine-6-phosphate deacetylase | N-Acetyl-D-glucosamine 6-phosphate + H2O => Acetate + D-Glucosamine 6-phosphate | cytosol | 3.5.1.25 | - | -
G6PDA: Glucosamine-6-phosphate deaminase | D-Glucosamine 6-phosphate + H2O => D-Fructose 6-phosphate + Ammonium | cytosol | 3.5.99.6 | - | -
AMANAPEr: N-acetylmannosamine 6-phosphate epimerase | N-Acetyl-D-mannosamine 6-phosphate <=> N-Acetyl-D-glucosamine 6-phosphate | cytosol | 5.1.3.9 | - | -
ACNML: N-Acetylneuraminate lyase | N-Acetylneuraminate => N-Acetyl-D-mannosamine + Pyruvate | cytosol | 4.1.3.3 | - | -
AMANK: N-acetyl-D-mannosamine kinase | N-Acetyl-D-mannosamine + ATP => N-Acetyl-D-mannosamine 6-phosphate + ADP + H+ | cytosol | 2.7.1.60 | - | -
ADNUC: Adenosine hydrolase | Adenosine + H2O => Adenine + D-Ribose | cytosol | 3.2.2.1, 3.2.2.7, 3.2.2.8 | - | -
RBK: Ribokinase | ATP + D-Ribose => ADP + H+ + Alpha-D-Ribose 5-phosphate | cytosol | 2.7.1.15 | - | -
PPM: Phosphopentomutase | Alpha-D-Ribose 1-phosphate <=> Alpha-D-Ribose 5-phosphate | cytosol | 5.4.2, 5.4.2.2, 5.4.2.7 | - | -
R5PP: Ribose 5-phosphate phosphatase | H2O + Alpha-D-Ribose 5-phosphate => Phosphate + D-Ribose | cytosol | - | - | -
ALCD19: Alcohol dehydrogenase (glycerol) | D-Glyceraldehyde + H+ + NADH <=> Glycerol + NAD+ | cytosol | 1.1.1.21, 1.1.1.72 | - | -
GLYCDx: Glycerol dehydrogenase | Glycerol + NAD+ => Dihydroxyacetone + H+ + NADH | cytosol | 1.1.1.6 | - | -
DHAPT: Dihydroxyacetone phosphotransferase | Dihydroxyacetone + Phosphoenolpyruvate => Dihydroxyacetone phosphate + Pyruvate | cytosol | 2.7.1.121 | - | -
GLYK: Glycerol kinase | ATP + Glycerol => ADP + Glycerol 3-phosphate + H+ | cytosol | 2.7.1.30 | - | -
G3PT: Glycerol-3-phosphatase | Glycerol 3-phosphate + H2O => Glycerol + Phosphate | cytosol | 3.1.3.2, 3.1.3.21 | - | -
ALDD19xr: Aldehyde dehydrogenase (phenylacetaldehyde, NAD) | H2O + NAD+ + Phenylacetaldehyde => 2 H+ + NADH + Phenylacetic acid | cytosol | 1.2.1.39, 1.2.1.5 | - | -
PACCOAL: Phenylacetate-CoA ligase | ATP + CoA + Phenylacetic acid => AMP + Phenylacetyl-CoA + Diphosphate | cytosol | 6.2.1.30 | - | -
ALDD3y: Aldehyde dehydrogenase (propanal, NADP) | H2O + NADP+ + Propanal => 2 H+ + NADPH + Propionate (n-C3:0) | cytosol | - | - | -
ALDD4: Aldehyde dehydrogenase (butanal, NAD) | Butanal + H2O + NAD+ => Butyrate (n-C4:0) + 2 H+ + NADH | cytosol | - | - | -
BUTCT: Acetyl-CoA:butyrate-CoA transferase | Acetyl-CoA + Butyrate (n-C4:0) => Acetate + Butanoyl-CoA | cytosol | 2.8.3.8 | - | -
ALLK: Allose kinase | D-Allose + ATP => ADP + D-Allose 6-phosphate + H+ | cytosol | 2.7.1.55 | - | -
ALLPI: Allose 6-phosphate isomerase | D-Allose 6-phosphate <=> Allulose 6-phosphate | cytosol | 5.3.1.6 | - | -
ALLTAMH: Allantoate amidohydrolase | Allantoate + 2 H2O + 2 H+ => CO2 + 2 Ammonium + (-)-Ureidoglycolate | cytosol | 3.5.3.9 | - | -
URDGLYCD: Ureidoglycolate dehydrogenase | NAD+ + (-)-Ureidoglycolate => H+ + NADH + Oxalureate | cytosol | 1.1.1.154, 1.1.1.350 | - | -
ALTRH: Altronate hydrolase | D-Altronate => 2-Dehydro-3-deoxy-D-gluconate + H2O | cytosol | 4.2.1.7 | - | -
DDGLK: 2-dehydro-3-deoxygluconokinase | 2-Dehydro-3-deoxy-D-gluconate + ATP => 2-Dehydro-3-deoxy-D-gluconate 6-phosphate + ADP + H+ | cytosol | 2.7.1.178, 2.7.1.45 | - | -
ARAI: L-arabinose isomerase | L-Arabinose <=> L-Ribulose | cytosol | 5.3.1.4, 5.3.1.5 | - | -
RBK_L1: L-ribulokinase (L-ribulose) | ATP + L-Ribulose => ADP + H+ + L-Ribulose 5-phosphate | cytosol | 2.7.1.16 | - | -
RBP4E: L-ribulose-phosphate 4-epimerase | L-Ribulose 5-phosphate <=> D-Xylulose 5-phosphate | cytosol | 5.1.3.4 | - | -
ASCBPL: L-ascorbate 6-phosphate lactonase | L-ascorbate-6-phosphate + H2O => 3-keto-L-gulonate-6-phosphate + H+ | cytosol | 3.1.1, 3.1.1.- | - | -
KG6PDC: 3-keto-L-gulonate 6-phosphate decarboxylase | 3-keto-L-gulonate-6-phosphate + H+ => CO2 + L-Xylulose 5-phosphate | cytosol | 4.1.1.85 | - | -
X5PL3E: L-xylulose 5-phosphate 3-epimerase | L-Xylulose 5-phosphate => L-Ribulose 5-phosphate | cytosol | 5.-.-.-, 5.1.3.22 | - | -
CINNDO: Cinnamate dioxygenase | Trans-Cinnamate + H+ + NADH + O2 => Cis-3-(3-carboxyethenyl)-3,5-cyclohexadiene-1,2-diol + NAD+ | cytosol | 1.14.12.19 | - | -
DHCIND: 2,3-dihydroxycinnamate dehydrogenase | Cis-3-(3-carboxyethenyl)-3,5-cyclohexadiene-1,2-diol + NAD+ => 2,3-dihydroxicinnamic acid + H+ + NADH | cytosol | 1.3.1.87 | - | -
CYTDH: Cytidine hydrolase | Cytidine + H2O => Cytosine + D-Ribose | cytosol | 3.2.2.3, 3.2.2.8 | - | -
DAPAL: 2,3-diaminopropionate amonnia lyase | 2,3-diaminopropionate + H2O => 2 Ammonium + Pyruvate | cytosol | 4.3.1.15 | - | -
DKGLCNR1: 2,5-diketo-D-gluconate reductase | 2,5-diketo-D-gluconate + H+ + NADPH => 2-Dehydro-L-gulonate + NADP+ | cytosol | - | - | -
2DGULRx: 2-dehydro-L-gulonate reductase (NADH) | 2-Dehydro-L-gulonate + H+ + NADH => L-Idonate + NAD+ | cytosol | - | - | -
IDOND: L-idonate 5-dehydrogenase | 5-Dehydro-D-gluconate + H+ + NADH <=> L-Idonate + NAD+ | cytosol | 1.1.1.264, 1.1.1.366 | - | -
2DGULRy: 2-dehydro-L-gulonate reductase (NADPH) | 2-Dehydro-L-gulonate + H+ + NADPH => L-Idonate + NADP+ | cytosol | - | - | -
DKGLCNR2x: 2,5-diketo-D-gluconate reductase (NADH) | 2,5-diketo-D-gluconate + H+ + NADH => 5-Dehydro-D-gluconate + NAD+ | cytosol | - | - | -
IDOND2: L-indonate 5-dehydrogenase (NADP) | 5-Dehydro-D-gluconate + H+ + NADPH => L-Idonate + NADP+ | cytosol | 1.1.1.264 | - | -
DKGLCNR2y: 2,5-diketo-D-gluconate reductase (NADPH) | 2,5-diketo-D-gluconate + H+ + NADPH => 5-Dehydro-D-gluconate + NADP+ | cytosol | 1.1.1, 1.1.1.215 | - | -
DOGULNR: 2,3 dioxo-L-gulonate reductase | 2,3-Dioxo-L-gulonate + H+ + NADH => 3-Dehydro-L-gulonate + NAD+ | cytosol | 1.1.1.130 | - | -
3KGK: 3-keto-L-gulonate kinase | 3-Dehydro-L-gulonate + ATP => 3-keto-L-gulonate-6-phosphate + ADP + H+ | cytosol | 2.7.1.53 | - | -
FCI: L-fucose isomerase | L-Fucose <=> L-fuculose | cytosol | 5.3.1.3 | - | -
FCLK: L-fuculokinase | ATP + L-fuculose => ADP + L-Fuculose 1-phosphate + H+ | cytosol | 2.7.1.51 | - | -
FFSD: Beta-fructofuranosidase | H2O + Sucrose 6-phosphate => D-Fructose + D-Glucose 6-phosphate | cytosol | 3.2.1.26 | - | -
FRUK: Fructose-1-phosphate kinase | ATP + D-Fructose 1-phosphate => ADP + D-Fructose 1,6-bisphosphate + H+ | cytosol | 2.7.1.56 | - | -
FRULYSE: Fructoselysine 3-epimerase | Psicoselysine <=> Fructoselysine | cytosol | - | - | -
FRULYSK: Fructoselysine Kinase | ATP + Fructoselysine => ADP + Fructoselysine Phosphate + H+ | cytosol | - | - | -
G2PPpp: Glycerol 2-phosphate phosphatase (periplasmic) | Glycerol 2-phosphate + H2O => Glycerol + Phosphate | periplasm | 3.1.3.19 | - | -
GALCTD: Galactarate dehydratase | D-Galactarate => 5-Dehydro-4-deoxy-D-glucarate + H2O | cytosol | 4.2.1.42 | - | -
GLCRAL: 5-dehydro-4-deoxyglucarate aldolase | 5-Dehydro-4-deoxy-D-glucarate => 2-Hydroxy-3-oxopropanoate + Pyruvate | cytosol | 4.1.2.20 | - | -
HPYRI: Hydroxypyruvate isomerase | Hydroxypyruvate <=> 2-Hydroxy-3-oxopropanoate | cytosol | 5.3.1.22 | - | -
TRSARr: Tartronate semialdehyde reductase | 2-Hydroxy-3-oxopropanoate + H+ + NADH <=> (R)-Glycerate + NAD+ | cytosol | 1.1.1, 1.1.1.60 | - | -
GALCTLO: L-galactonate oxidoreductase | L-Galactonate + NAD+ => H+ + NADH + D-Tagaturonate | cytosol | 1.1.1. | - | -
GUI2: Glucuronate isomerase (D-galacturonate) | D-Galacturonate <=> D-Tagaturonate | cytosol | 5.3.1.12 | - | -
TAGURr: Tagaturonate reductase | D-Altronate + NAD+ <=> H+ + NADH + D-Tagaturonate | cytosol | 1.1.1.58 | - | -
GALCTND: Galactonate dehydratase | D-Galactonate => 2-Dehydro-3-deoxy-D-galactonate + H2O | cytosol | 4.2.1.140, 4.2.1.6 | - | -
DDGALK: 2-dehydro-3-deoxygalactonokinase | 2-Dehydro-3-deoxy-D-galactonate + ATP => 2-Dehydro-3-deoxy-D-galactonate 6-phosphate + ADP + H+ | cytosol | 2.7.1.178, 2.7.1.58 | - | -
GALM2pp: Aldose-1-epimerase | Beta D-Galactose => D-Galactose | periplasm | 5.1.3.3 | - | -
GALS3: A-galactosidase (melibiose) | H2O + Melibiose => D-Galactose + D-Glucose | cytosol | 3.2.1.22 | - | -
GALKr: Galactokinase | ATP + D-Galactose <=> ADP + Alpha-D-Galactose 1-phosphate + H+ | cytosol | 2.7.1.6 | - | -
GLCRD: Glucarate dehydratase | D-Glucarate => 5-Dehydro-4-deoxy-D-glucarate + H2O | cytosol | 4.2.1.40 | - | -
GLTPD: Galactitol-1-phosphate dehydrogenase | Galactitol 1-phosphate + NAD+ <=> H+ + NADH + D-Tagatose 6-phosphate | cytosol | 1.1.1.251, 1.1.1. | - | -
PFK_2: Phosphofructokinase | ATP + D-Tagatose 6-phosphate => ADP + H+ + D-Tagatose 1,6-biphosphate | cytosol | 2.7.1.11, 2.7.1.144, 2.7.1.56 | - | -
GUI1: Glucuronate isomerase (D-glucuronate) | D-Glucuronate <=> D-Fructuronate | cytosol | 5.3.1.12 | - | -
MANAO: Mannonate oxidoreductase | D-Mannonate + NAD+ <=> D-Fructuronate + H+ + NADH | cytosol | 1.1.1.57 | - | -
HPYRRx: Hydroxypyruvate reductase (NADH) | H+ + Hydroxypyruvate + NADH => (R)-Glycerate + NAD+ | cytosol | 1.1.1.26, 1.1.1.29, 1.1.1.81 | - | -
HPYRRy: Hydroxypyruvate reductase (NADPH) | H+ + Hydroxypyruvate + NADPH => (R)-Glycerate + NADP+ | cytosol | 1.1.1, 1.1.1.79, 1.1.1.81 | - | -
HXCT: Acetyl-CoA:hexanoate-CoA transferase | Acetyl-CoA + Hexanoate (n-C6:0) => Acetate + Hexanoyl-CoA (n-C6:0CoA) | cytosol | 2.8.3.8 | - | -
LACZ: B-galactosidase | H2O + Lactose => D-Galactose + D-Glucose | cytosol | 3.2.1.108, 3.2.1.23 | - | -
LACZpp: B-galactosidase | H2O + Lactose => D-Galactose + D-Glucose | periplasm | 3.2.1.108, 3.2.1.23 | - | -
LYXI: Lyxose isomerase | L-Lyxose => L-Xylulose | cytosol | 5.3.1.- | - | -
XYLK2: L-xylulokinase | ATP + L-Xylulose => ADP + H+ + L-Xylulose 5-phosphate | cytosol | 2.7.1.53 | - | -
MALDDH: Malate decarboxylating oxidoreductase (decarboxylating) | D-Malate + NAD+ => CO2 + NADH + Pyruvate | cytosol | 1.1.1.83 | - | -
MANPGH: 2-O-alpha-mannosyl-6-phosphate-D-glycerate hydrolase | H2O + 2(alpha-D-Mannosyl-6-phosphate)-D-glycerate => (R)-Glycerate + D-Mannose 6-phosphate | cytosol | 3.2.1.170 | - | -
MN6PP: Mannose 6-phosphate phosphatase | H2O + D-Mannose 6-phosphate => D-Mannose + Phosphate | cytosol | - | - | -
HEX4: Hexokinase (D-mannose:ATP) | ATP + D-Mannose => ADP + H+ + D-Mannose 6-phosphate | cytosol | 2.7.1.1, 2.7.1.7 | - | -
PMANM: Phosphomannomutase | D-Mannose 1-phosphate <=> D-Mannose 6-phosphate | cytosol | 5.4.2.8 | - | -
MNNH: D-mannonate hydrolyase | D-Mannonate => 2-Dehydro-3-deoxy-D-gluconate + H2O | cytosol | 4.2.1.8 | - | -
OBTFL: 2-Oxobutanoate formate lyase | 2-Oxobutanoate + CoA => Formate + Propanoyl-CoA | cytosol | 2.3.1, 2.3.1.54 | - | -
PGLYCP: Phosphoglycolate phosphatase | 2-Phosphoglycolate + H2O => Glycolate + Phosphate | cytosol | 3.1.3.18 | - | -
GLYCTO2: Glycolate oxidase | Glycolate + Ubiquinone-8 => Glyoxylate + Ubiquinol-8 | cytosol | - | - | -
GLYCTO3: Glycolate oxidase | Glycolate + Menaquinone 8 => Glyoxylate + Menaquinol 8 | cytosol | - | - | -
GLYCTO4: Glycolate oxidase | 2-Demethylmenaquinone 8 + Glycolate => 2-Demethylmenaquinol 8 + Glyoxylate | cytosol | - | - | -
PHYTSpp: Phytase (periplasm) | 6 H2O + Myo-Inositol hexakisphosphate => Myo-Inositol + 6 Phosphate | periplasm | - | - | -
PPM2: Phosphopentomutase 2 (deoxyribose) | 2-Deoxy-D-ribose 1-phosphate <=> 2-Deoxy-D-ribose 5-phosphate | cytosol | 5.4.2.7 | - | -
DRPA: Deoxyribose-phosphate aldolase | 2-Deoxy-D-ribose 5-phosphate => Acetaldehyde + Glyceraldehyde 3-phosphate | cytosol | 4.1.2.4 | - | -
PPPNDO: Phenylpropanoate Dioxygenase | H+ + NADH + O2 + Phenylpropanoate => Cis-3-(3-carboxyethyl)-3,5-cyclohexadiene-1,2-diol + NAD+ | cytosol | 1.14.12.19 | - | -
DHPPD: 2,3-dihydroxyphenylpropionate dehydrogenase | Cis-3-(3-carboxyethyl)-3,5-cyclohexadiene-1,2-diol + NAD+ => 3-(2,3-Dihydroxyphenyl)propanoate + H+ + NADH | cytosol | 1.3.1.87 | - | -
R1PK: Ribose 1-phosphokinase | ATP + Alpha-D-Ribose 1-phosphate => ADP + H+ + D-Ribose 1,5-bisphosphate | cytosol | - | - | -
R15BPK: Ribose-1,5-bisphosphokinase | ATP + D-Ribose 1,5-bisphosphate => ADP + 5-Phospho-alpha-D-ribose 1-diphosphate | cytosol | 2.7.4.23 | - | -
R5PPpp: Ribose 5-phosphate phosphatase | H2O + Alpha-D-Ribose 5-phosphate => Phosphate + D-Ribose | periplasm | - | - | -
RMI: L-rhamnose isomerase | L-Rhamnose <=> L-Rhamnulose | cytosol | 5.3.1.14 | - | -
RMK: Rhamnulokinase | ATP + L-Rhamnulose => ADP + H+ + L-Rhamnulose 1-phosphate | cytosol | 2.7.1.5 | - | -
TARTD: L(+)-tartrate dehydratase | L-tartrate => H2O + Oxaloacetate | cytosol | 4.2.1.32 | - | -
TAUDO: Taurine dioxygenase | 2-Oxoglutarate + O2 + Taurine => Aminoacetaldehyde + CO2 + H+ + Sulfite + Succinate | cytosol | 1.14.11.17 | - | -
TREHpp: Alpha,alpha-trehalase (periplasm) | H2O + Trehalose => 2 D-Glucose | periplasm | 3.2.1.28 | - | -
UACGALPpp: UDP-N-acetyl-D-galactosamine pyrophosphohydrolase (periplasm) | H2O + UDP-N-acetyl-D-galactosamine => N-Acetyl-D-galactosamine 1-phosphate + 2 H+ + UMP | periplasm | 3.6.1.45 | - | -
ACGAL1PPpp: N-acetyl-D-galactosamine 1-phosphatase (periplasm) | N-Acetyl-D-galactosamine 1-phosphate + H2O => N-Acetyl-D-galactosamine + Phosphate | periplasm | 3.1.3.10 | - | -
UACGAMPpp: UDP-N-acetyl-D-glucosamine pyrophosphohydrolase (periplasm) | H2O + UDP-N-acetyl-D-glucosamine => N-Acetyl-D-glucosamine 1-phosphate + 2 H+ + UMP | periplasm | 3.6.1.45 | - | -
ACGAM1PPpp: N-acetyl-D-glucosamine 1-phosphatase (periplasm) | N-Acetyl-D-glucosamine 1-phosphate + H2O => N-Acetyl-D-glucosamine + Phosphate | periplasm | 3.1.3.10 | - | -
UDPGALPpp: UDPgalactose pyrophosphohydrolase | H2O + UDPgalactose => Alpha-D-Galactose 1-phosphate + 2 H+ + UMP | periplasm | 3.6.1.45 | - | -
GAL1PPpp: D-galactose 1-phosphatase | Alpha-D-Galactose 1-phosphate + H2O => D-Galactose + Phosphate | periplasm | 3.1.3.94 | - | -
UDPGPpp: UDPglucose pyrophosphohydrolase | H2O + UDPglucose => D-Glucose 1-phosphate + 2 H+ + UMP | periplasm | 3.6.1.45, 3.6.1.8, 3.6.1.9 | - | -
UGLCURPpp: UDP-D-glucuronate pyrophosphohydrolase (periplasm) | H2O + UDP-D-glucuronate => D-Glucuronate 1-phosphate + 2 H+ + UMP | periplasm | - | - | -
GUR1PPpp: Glucuronate 1-phosphate phosphatase (periplasm) | D-Glucuronate 1-phosphate + H2O => D-Glucuronate + Phosphate | periplasm | - | - | -
URIH: Uridine hydrolase | H2O + Uridine => D-Ribose + Uracil | cytosol | 3.2.2.3 | - | -
XYLI1: Xylose isomerase | D-Xylose <=> D-Xylulose | cytosol | 5.3.1.5 | - | -
XYLK: Xylulokinase | ATP + D-Xylulose => ADP + H+ + D-Xylulose 5-phosphate | cytosol | 2.7.1.17 | - | -
GGGABADr: Gamma-glutamyl-gamma aminobutyric acid dehydrogenase | Gamma-glutamyl-gamma-butyraldehyde + H2O + NADP+ <=> Gamma-glutamyl-gamma aminobutyric acid + 2 H+ + NADPH | cytosol | 1.2.1.- | - | -
GGGABAH: Gamma-glutamyl-gamma-aminobutyric acid hydrolase | Gamma-glutamyl-gamma aminobutyric acid + H2O => 4-Aminobutanoate + L-Glutamate | cytosol | 3.5.1.94 | - | -
GGPTRCS: Gamma glutamyl putrescine synthase | ATP + L-Glutamate + Putrescine => ADP + Gamma-glutamyl-putrescine + H+ + Phosphate | cytosol | 6.3.1.11 | - | -
GGPTRCO: Gamma glutamyl putrescine oxidase | Gamma-glutamyl-putrescine + H2O + O2 => Gamma-glutamyl-gamma-butyraldehyde + Hydrogen peroxide + Ammonium | cytosol | - | - | -